blankName (bioengtaltech/eciYali5-GEM): Alkane metabolism
Organism: Yarrowia lipolytica CLIB122
89 reactions and 13 genes.

- H+_p+1 + oxygen + decane + NADPH + 40.6087 prot_Q6C4K6 -> decanol + H2O + NADP(+) in the cytoplasm. alkane oxidase (C10), encoded by YALI0E25982g.
- decanol + H2O + NADP(+) + 49.966 prot_Q6C4K6 -> H+_p+1 + oxygen + decane + NADPH in the cytoplasm. alkane oxidase (C10) (reversible), encoded by YALI0E25982g.
- H+_p+1 + oxygen + decane + NADPH + 2.26732 prot_F2Z6H3 -> decanol + H2O + NADP(+) in the cytoplasm. alkane oxidase (C10), encoded by YALI0B13816g.
- decanol + H2O + NADP(+) + 2.46893 prot_F2Z6H3 -> H+_p+1 + oxygen + decane + NADPH in the cytoplasm. alkane oxidase (C10) (reversible), encoded by YALI0B13816g.
- 2 H+_p+1 + 2 NADH + decanal + 0.32533 prot_Q6C297 -> 2 NAD + decanol + H2O in the cytoplasm. long-chain alcohol dehydrogenase (C10) (reversible), encoded by YALI0F09603g.
- 2 NAD + decanol + H2O + 4.19742 prot_Q6C297 -> 2 H+_p+1 + 2 NADH + decanal in the cytoplasm. long-chain alcohol dehydrogenase (C10), encoded by YALI0F09603g.
- 2 H+_p+1 + 2 NADH + decanal + 0.00626569 prot_Q6C7T0 -> 2 NAD + decanol + H2O in the cytoplasm. long-chain alcohol dehydrogenase (C10) (reversible), encoded by YALI0D25630g.
- 2 NAD + decanol + H2O + 2.68472 prot_Q6C7T0 -> 2 H+_p+1 + 2 NADH + decanal in the cytoplasm. long-chain alcohol dehydrogenase (C10), encoded by YALI0D25630g.
- 2 H+_p+1 + 2 NADH + decanal -> 2 NAD + decanol + H2O in the cytoplasm. long-chain alcohol dehydrogenase (C10) (reversible), encoded by YALI0E07787g.
- 2 NAD + decanol + H2O -> 2 H+_p+1 + 2 NADH + decanal in the cytoplasm. long-chain alcohol dehydrogenase (C10), encoded by YALI0E07787g.
- 2 H+_p+1 + 2 NADH + decanal + 0.00625338 prot_Q6CGT5 -> 2 NAD + decanol + H2O in the cytoplasm. long-chain alcohol dehydrogenase (C10) (reversible), encoded by YALI0A16379g.
- 2 NAD + decanol + H2O + 1.07334 prot_Q6CGT5 -> 2 H+_p+1 + 2 NADH + decanal in the cytoplasm. long-chain alcohol dehydrogenase (C10), encoded by YALI0A16379g.
- 2 H+_p+1 + 2 NADH + decanal + 0.64096 prot_Q6C5R5 -> 2 NAD + decanol + H2O in the cytoplasm. long-chain alcohol dehydrogenase (C10) (reversible), encoded by YALI0E15818g.
- 2 NAD + decanol + H2O + 1.20618 prot_Q6C5R5 -> 2 H+_p+1 + 2 NADH + decanal in the cytoplasm. long-chain alcohol dehydrogenase (C10), encoded by YALI0E15818g.
- 2 H+_p+1 + 2 NADH + decanal + 4.73675 prot_Q6CAJ7 -> 2 NAD + decanol + H2O in the cytoplasm. long-chain alcohol dehydrogenase (C10) (reversible), encoded by YALI0D02167g.
- 2 NAD + decanol + H2O + 15.3726 prot_Q6CAJ7 -> 2 H+_p+1 + 2 NADH + decanal in the cytoplasm. long-chain alcohol dehydrogenase (C10), encoded by YALI0D02167g.
- 2 H+_p+1 + 2 NADH + decanal + 0.00624241 prot_Q6CGX5 -> 2 NAD + decanol + H2O in the cytoplasm. long-chain alcohol dehydrogenase (C10) (reversible), encoded by YALI0A15147g.
- 2 NAD + decanol + H2O + 0.0809905 prot_Q6CGX5 -> 2 H+_p+1 + 2 NADH + decanal in the cytoplasm. long-chain alcohol dehydrogenase (C10), encoded by YALI0A15147g.
- 2 H+_p+1 + 2 NADH + decanal + 0.00633759 prot_Q6C6P0 -> 2 NAD + decanol + H2O in the cytoplasm. long-chain alcohol dehydrogenase (C10) (reversible), encoded by YALI0E07766g.
- 2 NAD + decanol + H2O + 0.640227 prot_Q6C6P0 -> 2 H+_p+1 + 2 NADH + decanal in the cytoplasm. long-chain alcohol dehydrogenase (C10), encoded by YALI0E07766g.
- H+_p+1 + oxygen + dodecane + NADPH + 146.972 prot_F2Z623 -> dodecanol + H2O + NADP(+) in the cytoplasm. alkane oxidase (C12), encoded by YALI0B01848g.
- dodecanol + H2O + NADP(+) + 174.262 prot_F2Z623 -> H+_p+1 + oxygen + dodecane + NADPH in the cytoplasm. alkane oxidase (C12) (reversible), encoded by YALI0B01848g.
- H+_p+1 + oxygen + dodecane + NADPH + 2.25442 prot_F2Z6H3 -> dodecanol + H2O + NADP(+) in the cytoplasm. alkane oxidase (C12), encoded by YALI0B13816g.
- dodecanol + H2O + NADP(+) + 2.42276 prot_F2Z6H3 -> H+_p+1 + oxygen + dodecane + NADPH in the cytoplasm. alkane oxidase (C12) (reversible), encoded by YALI0B13816g.
- 2 H+_p+1 + 2 NADH + dodecanal + 0.32533 prot_Q6C297 -> 2 NAD + dodecanol + H2O in the cytoplasm. long-chain alcohol dehydrogenase (C12) (reversible), encoded by YALI0F09603g.
- 2 NAD + dodecanol + H2O + 4.18849 prot_Q6C297 -> 2 H+_p+1 + 2 NADH + dodecanal in the cytoplasm. long-chain alcohol dehydrogenase (C12), encoded by YALI0F09603g.
- 2 H+_p+1 + 2 NADH + dodecanal + 0.00626569 prot_Q6C7T0 -> 2 NAD + dodecanol + H2O in the cytoplasm. long-chain alcohol dehydrogenase (C12) (reversible), encoded by YALI0D25630g.
- 2 NAD + dodecanol + H2O + 2.59129 prot_Q6C7T0 -> 2 H+_p+1 + 2 NADH + dodecanal in the cytoplasm. long-chain alcohol dehydrogenase (C12), encoded by YALI0D25630g.
- 2 H+_p+1 + 2 NADH + dodecanal -> 2 NAD + dodecanol + H2O in the cytoplasm. long-chain alcohol dehydrogenase (C12) (reversible), encoded by YALI0E07787g.
- 2 NAD + dodecanol + H2O -> 2 H+_p+1 + 2 NADH + dodecanal in the cytoplasm. long-chain alcohol dehydrogenase (C12), encoded by YALI0E07787g.
- 2 H+_p+1 + 2 NADH + dodecanal + 0.00625338 prot_Q6CGT5 -> 2 NAD + dodecanol + H2O in the cytoplasm. long-chain alcohol dehydrogenase (C12) (reversible), encoded by YALI0A16379g.
- 2 NAD + dodecanol + H2O + 1.04782 prot_Q6CGT5 -> 2 H+_p+1 + 2 NADH + dodecanal in the cytoplasm. long-chain alcohol dehydrogenase (C12), encoded by YALI0A16379g.
- 2 H+_p+1 + 2 NADH + dodecanal + 0.708343 prot_Q6C5R5 -> 2 NAD + dodecanol + H2O in the cytoplasm. long-chain alcohol dehydrogenase (C12) (reversible), encoded by YALI0E15818g.
- 2 NAD + dodecanol + H2O + 1.17733 prot_Q6C5R5 -> 2 H+_p+1 + 2 NADH + dodecanal in the cytoplasm. long-chain alcohol dehydrogenase (C12), encoded by YALI0E15818g.
- 2 H+_p+1 + 2 NADH + dodecanal + 4.95526 prot_Q6CAJ7 -> 2 NAD + dodecanol + H2O in the cytoplasm. long-chain alcohol dehydrogenase (C12) (reversible), encoded by YALI0D02167g.
- 2 NAD + dodecanol + H2O + 15.5341 prot_Q6CAJ7 -> 2 H+_p+1 + 2 NADH + dodecanal in the cytoplasm. long-chain alcohol dehydrogenase (C12), encoded by YALI0D02167g.
- 2 H+_p+1 + 2 NADH + dodecanal + 0.00624241 prot_Q6CGX5 -> 2 NAD + dodecanol + H2O in the cytoplasm. long-chain alcohol dehydrogenase (C12) (reversible), encoded by YALI0A15147g.
- 2 NAD + dodecanol + H2O + 0.0793069 prot_Q6CGX5 -> 2 H+_p+1 + 2 NADH + dodecanal in the cytoplasm. long-chain alcohol dehydrogenase (C12), encoded by YALI0A15147g.
- 2 H+_p+1 + 2 NADH + dodecanal + 0.00633759 prot_Q6C6P0 -> 2 NAD + dodecanol + H2O in the cytoplasm. long-chain alcohol dehydrogenase (C12) (reversible), encoded by YALI0E07766g.
- 2 NAD + dodecanol + H2O + 0.624901 prot_Q6C6P0 -> 2 H+_p+1 + 2 NADH + dodecanal in the cytoplasm. long-chain alcohol dehydrogenase (C12), encoded by YALI0E07766g.
- H+_p+1 + oxygen + hexadecane + NADPH + 155.979 prot_F2Z623 -> hexadecanol + H2O + NADP(+) in the cytoplasm. alkane oxidase (C16), encoded by YALI0B01848g.
- hexadecanol + H2O + NADP(+) + 177.578 prot_F2Z623 -> H+_p+1 + oxygen + hexadecane + NADPH in the cytoplasm. alkane oxidase (C16) (reversible), encoded by YALI0B01848g.
- H+_p+1 + oxygen + hexadecane + NADPH + 2.23758 prot_F2Z6H3 -> hexadecanol + H2O + NADP(+) in the cytoplasm. alkane oxidase (C16), encoded by YALI0B13816g.
- hexadecanol + H2O + NADP(+) + 2.36423 prot_F2Z6H3 -> H+_p+1 + oxygen + hexadecane + NADPH in the cytoplasm. alkane oxidase (C16) (reversible), encoded by YALI0B13816g.
- H+_p+1 + oxygen + hexadecane + NADPH + 6.85553 prot_F2Z6J3 -> hexadecanol + H2O + NADP(+) in the cytoplasm. alkane oxidase (C16), encoded by YALI0F01320g.
- hexadecanol + H2O + NADP(+) + 9.08852 prot_F2Z6J3 -> H+_p+1 + oxygen + hexadecane + NADPH in the cytoplasm. alkane oxidase (C16) (reversible), encoded by YALI0F01320g.
- 2 H+_p+1 + 2 NADH + hexadecanal + 0.32533 prot_Q6C297 -> 2 NAD + hexadecanol + H2O in the cytoplasm. long-chain alcohol dehydrogenase (C16) (reversible), encoded by YALI0F09603g.
- 2 NAD + hexadecanol + H2O + 4.1768 prot_Q6C297 -> 2 H+_p+1 + 2 NADH + hexadecanal in the cytoplasm. long-chain alcohol dehydrogenase (C16), encoded by YALI0F09603g.
- 2 H+_p+1 + 2 NADH + hexadecanal + 0.00626569 prot_Q6C7T0 -> 2 NAD + hexadecanol + H2O in the cytoplasm. long-chain alcohol dehydrogenase (C16) (reversible), encoded by YALI0D25630g.
- 2 NAD + hexadecanol + H2O + 2.48048 prot_Q6C7T0 -> 2 H+_p+1 + 2 NADH + hexadecanal in the cytoplasm. long-chain alcohol dehydrogenase (C16), encoded by YALI0D25630g.
- 2 H+_p+1 + 2 NADH + hexadecanal -> 2 NAD + hexadecanol + H2O in the cytoplasm. long-chain alcohol dehydrogenase (C16) (reversible), encoded by YALI0E07787g.
- 2 NAD + hexadecanol + H2O -> 2 H+_p+1 + 2 NADH + hexadecanal in the cytoplasm. long-chain alcohol dehydrogenase (C16), encoded by YALI0E07787g.
- 2 H+_p+1 + 2 NADH + hexadecanal + 0.00625338 prot_Q6CGT5 -> 2 NAD + hexadecanol + H2O in the cytoplasm. long-chain alcohol dehydrogenase (C16) (reversible), encoded by YALI0A16379g.
- 2 NAD + hexadecanol + H2O + 1.01569 prot_Q6CGT5 -> 2 H+_p+1 + 2 NADH + hexadecanal in the cytoplasm. long-chain alcohol dehydrogenase (C16), encoded by YALI0A16379g.
- 2 H+_p+1 + 2 NADH + hexadecanal + 0.790945 prot_Q6C5R5 -> 2 NAD + hexadecanol + H2O in the cytoplasm. long-chain alcohol dehydrogenase (C16) (reversible), encoded by YALI0E15818g.
- 2 NAD + hexadecanol + H2O + 1.14102 prot_Q6C5R5 -> 2 H+_p+1 + 2 NADH + hexadecanal in the cytoplasm. long-chain alcohol dehydrogenase (C16), encoded by YALI0E15818g.
- 2 H+_p+1 + 2 NADH + hexadecanal + 6.2712 prot_Q6CAJ7 -> 2 NAD + hexadecanol + H2O in the cytoplasm. long-chain alcohol dehydrogenase (C16) (reversible), encoded by YALI0D02167g.
- 2 NAD + hexadecanol + H2O + 15.749 prot_Q6CAJ7 -> 2 H+_p+1 + 2 NADH + hexadecanal in the cytoplasm. long-chain alcohol dehydrogenase (C16), encoded by YALI0D02167g.
- 2 H+_p+1 + 2 NADH + hexadecanal + 0.00624241 prot_Q6CGX5 -> 2 NAD + hexadecanol + H2O in the cytoplasm. long-chain alcohol dehydrogenase (C16) (reversible), encoded by YALI0A15147g.
- 2 NAD + hexadecanol + H2O + 0.0771801 prot_Q6CGX5 -> 2 H+_p+1 + 2 NADH + hexadecanal in the cytoplasm. long-chain alcohol dehydrogenase (C16), encoded by YALI0A15147g.
- 2 H+_p+1 + 2 NADH + hexadecanal + 0.00633759 prot_Q6C6P0 -> 2 NAD + hexadecanol + H2O in the cytoplasm. long-chain alcohol dehydrogenase (C16) (reversible), encoded by YALI0E07766g.
- 2 NAD + hexadecanol + H2O + 0.605612 prot_Q6C6P0 -> 2 H+_p+1 + 2 NADH + hexadecanal in the cytoplasm. long-chain alcohol dehydrogenase (C16), encoded by YALI0E07766g.
- oxygen + hexadecanol + 3.64257 prot_Q6CEP8 -> hexadecanal + hydrogen peroxide in the cytoplasm. long-chain alcohol oxidase (C16), encoded by YALI0B14014g.
- NAD + dodecanal + H2O + 2.94042 prot_Q6C297 -> 2 H+_p+1 + decanoate + NADH in the cytoplasm. long-chain aldehyde dehydrogenase (C12), encoded by YALI0F09603g.
- NAD + dodecanal + H2O + 1.80971 prot_Q6C7T0 -> 2 H+_p+1 + decanoate + NADH in the cytoplasm. long-chain aldehyde dehydrogenase (C12), encoded by YALI0D25630g.
- NAD + dodecanal + H2O -> 2 H+_p+1 + decanoate + NADH in the cytoplasm. long-chain aldehyde dehydrogenase (C12), encoded by YALI0E07787g.
- NAD + dodecanal + H2O + 0.672151 prot_Q6CGT5 -> 2 H+_p+1 + decanoate + NADH in the cytoplasm. long-chain aldehyde dehydrogenase (C12), encoded by YALI0A16379g.
- NAD + dodecanal + H2O + 0.708343 prot_Q6C5R5 -> 2 H+_p+1 + decanoate + NADH in the cytoplasm. long-chain aldehyde dehydrogenase (C12), encoded by YALI0E15818g.
- NAD + dodecanal + H2O + 4.95526 prot_Q6CAJ7 -> 2 H+_p+1 + decanoate + NADH in the cytoplasm. long-chain aldehyde dehydrogenase (C12), encoded by YALI0D02167g.
- NAD + dodecanal + H2O + 0.0462906 prot_Q6CGX5 -> 2 H+_p+1 + decanoate + NADH in the cytoplasm. long-chain aldehyde dehydrogenase (C12), encoded by YALI0A15147g.
- NAD + dodecanal + H2O + 0.394876 prot_Q6C6P0 -> 2 H+_p+1 + decanoate + NADH in the cytoplasm. long-chain aldehyde dehydrogenase (C12), encoded by YALI0E07766g.
- oxygen + dodecanol + 3.77151 prot_Q6CEP8 -> dodecanal + hydrogen peroxide in the cytoplasm. long-chain alcohol oxidase (C12), encoded by YALI0B14014g.
- NAD + decanal + H2O + 2.70579 prot_Q6C297 -> 2 H+_p+1 + decanoate + NADH in the cytoplasm. long-chain aldehyde dehydrogenase (C10), encoded by YALI0F09603g.
- NAD + decanal + H2O + 1.68065 prot_Q6C7T0 -> 2 H+_p+1 + decanoate + NADH in the cytoplasm. long-chain aldehyde dehydrogenase (C10), encoded by YALI0D25630g.
- NAD + decanal + H2O -> 2 H+_p+1 + decanoate + NADH in the cytoplasm. long-chain aldehyde dehydrogenase (C10), encoded by YALI0E07787g.
- NAD + decanal + H2O + 0.632419 prot_Q6CGT5 -> 2 H+_p+1 + decanoate + NADH in the cytoplasm. long-chain aldehyde dehydrogenase (C10), encoded by YALI0A16379g.
- NAD + decanal + H2O + 0.64096 prot_Q6C5R5 -> 2 H+_p+1 + decanoate + NADH in the cytoplasm. long-chain aldehyde dehydrogenase (C10), encoded by YALI0E15818g.
- NAD + decanal + H2O + 4.73675 prot_Q6CAJ7 -> 2 H+_p+1 + decanoate + NADH in the cytoplasm. long-chain aldehyde dehydrogenase (C10), encoded by YALI0D02167g.
- NAD + decanal + H2O + 0.0420696 prot_Q6CGX5 -> 2 H+_p+1 + decanoate + NADH in the cytoplasm. long-chain aldehyde dehydrogenase (C10), encoded by YALI0A15147g.
- NAD + decanal + H2O + 0.370552 prot_Q6C6P0 -> 2 H+_p+1 + decanoate + NADH in the cytoplasm. long-chain aldehyde dehydrogenase (C10), encoded by YALI0E07766g.
- NAD + decanal + H2O + 2.70579 prot_Q6C297 -> 2 H+_p+1 + decanoate + NADH in the cytoplasm. long-chain aldehyde dehydrogenase (C16), encoded by YALI0F09603g.
- NAD + decanal + H2O + 1.68065 prot_Q6C7T0 -> 2 H+_p+1 + decanoate + NADH in the cytoplasm. long-chain aldehyde dehydrogenase (C16), encoded by YALI0D25630g.
- NAD + decanal + H2O -> 2 H+_p+1 + decanoate + NADH in the cytoplasm. long-chain aldehyde dehydrogenase (C16), encoded by YALI0E07787g.
- NAD + decanal + H2O + 0.632419 prot_Q6CGT5 -> 2 H+_p+1 + decanoate + NADH in the cytoplasm. long-chain aldehyde dehydrogenase (C16), encoded by YALI0A16379g.
- NAD + decanal + H2O + 0.64096 prot_Q6C5R5 -> 2 H+_p+1 + decanoate + NADH in the cytoplasm. long-chain aldehyde dehydrogenase (C16), encoded by YALI0E15818g.
- NAD + decanal + H2O + 4.73675 prot_Q6CAJ7 -> 2 H+_p+1 + decanoate + NADH in the cytoplasm. long-chain aldehyde dehydrogenase (C16), encoded by YALI0D02167g.
- NAD + decanal + H2O + 0.0420696 prot_Q6CGX5 -> 2 H+_p+1 + decanoate + NADH in the cytoplasm. long-chain aldehyde dehydrogenase (C16), encoded by YALI0A15147g.
- NAD + decanal + H2O + 0.370552 prot_Q6C6P0 -> 2 H+_p+1 + decanoate + NADH in the cytoplasm. long-chain aldehyde dehydrogenase (C16), encoded by YALI0E07766g.
- oxygen + decanol + 3.87425 prot_Q6CEP8 -> decanal + hydrogen peroxide in the cytoplasm. long-chain alcohol oxidase (C10), encoded by YALI0B14014g.

Genes: YALI0E25982g, YALI0B13816g, YALI0F09603g, YALI0D25630g, YALI0E07787g, YALI0A16379g, YALI0E15818g, YALI0D02167g, YALI0A15147g, YALI0E07766g, YALI0B01848g, YALI0F01320g, YALI0B14014g